227945.7 (emmamglass/ProbioticsAndWomensHealth): Carbon fixation in photosynthetic organisms
Organism: Lactobacillus ultunensis
3 reactions and 3 genes.
The model file names no subsystems; reactions are grouped by the subsystem or pathway that their identifiers have in BiGG, VMH, KEGG or MetaCyc, so a group may be only a fragment of its pathway.
The model names genes by KEGG entries, such as apv:Apar_0129. These are probably homologs, not this organism's own genes.

reaction | equation | compartment | EC | gene rule | PMID
Transketolase, Putative | D-fructose-6-phosphate + Glyceraldehyde3-phosphate <=> D-Erythrose4-phosphate + D-Xylulose5-phosphate | cytosol | 2.2.1.1 | apv:Apar_0129 | -
Sedoheptulose 1,7-Bisphosphate D-Glyceraldehyde-3-Phosphate-Lyase | Glycerone-phosphate + D-Erythrose4-phosphate <=> Sedoheptulose 1,7-bisphosphate | cytosol | 4.1.2.-, 4.1.2.13 | lke:WANG_0197 | -
D-fructose-6-phosphate D-erythrose-4-phosphate-lyase (adding phosphate, acetyl-phosphate-forming) | 6-O-phosphonato-beta-D-fructofuranose + Phosphate => H2O + Acetylphosphate + D-Erythrose4-phosphate | cytosol | 4.1.2.22 | lgl:AO203_05750 | -

Genes: apv:Apar_0129, lke:WANG_0197, lgl:AO203_05750